One subsystem of 374930.9 (emmamglass/PATHGENN), a genome-scale metabolic model of Haemophilus influenzae PittEE: 12 reactions and 15 genes.
The model file names no subsystems; reactions are grouped by the subsystem or pathway that their identifiers have in BiGG, VMH, KEGG or MetaCyc, so a group may be only a fragment of its pathway.
Identifiers like lagg:B0E33_10030 are KEGG genes, often of other species, which seem to stand in for this genome's matching genes.

1. 4-Guanidinobutanamide amidohydrolase, EC 3.5.1.4
   4-Guanidinobutanamide + H2O => 4-Guanidinobutanoate + NH3  (cytosol)
   Genes: lagg:B0E33_10030 or vei:Veis_0353

2. Creatinine iminohydrolase, EC 3.5.4.1, 3.5.4.21
   Creatinine + H2O + H+ <=> N-Methylhydantoin + NH3  (cytosol)
   Genes: bbay:A4V04_06110

3. Carbamoyl-phosphate:L-ornithine carbamoyltransferase, EC 2.1.3.3
   Ornithine + Carbamoylphosphate => Citrulline + Phosphate + H+  (cytosol)
   Genes: hin:HI0596 or hil:HICON_07330

4. Urea-1-carboxylate amidohydrolase, EC 3.5.1.54
   Allophanate + H2O + 3 H+ => 2 CO2 + 2 NH3  (cytosol)
   Genes: rle:pRL100433 or acb:A1S_1269 or ndp:E2C04_14660

5. 1-pyrroline-5-carboxylate reductase, EC 1.5.1.2
   L-Proline + NADP <=> 1-Pyrroline-5-carboxylate + NADPH + 2 H+  (cytosol)
   Genes: aan:D7S_01994 or aka:TKWG_11425 or hip:CGSHiEE_01515

6. 1-pyrroline-5-carboxylate reductase, EC 1.5.1.2
   NAD + L-Proline <=> NADH + 2 H+ + 1-Pyrroline-5-carboxylate  (cytosol)
   Genes: aan:D7S_01994 or aka:TKWG_11425 or hip:CGSHiEE_01515

7. HPROa, EC 1.5.1.2
   trans-4-Hydroxy-L-proline + NAD <=> 3-Hydroxy-L-1-pyrroline-5-carboxylate + NADH + 2 H+  (cytosol)
   Genes: aan:D7S_01994 or aka:TKWG_11425 or hip:CGSHiEE_01515

8. L-hydroxyproline dehydrogenase (NADP), EC 1.5.1.2
   NADP + trans-4-Hydroxy-L-proline <=> NADPH + 2 H+ + 3-Hydroxy-L-1-pyrroline-5-carboxylate  (cytosol)
   Genes: aan:D7S_01994 or aka:TKWG_11425 or hip:CGSHiEE_01515

9. L-erythro-4-Hydroxyglutamate:2-oxoglutarate aminotransferase, EC 2.6.1.1, 2.6.1.23
   (2S,4R)-2-amino-4-hydroxypentanedioate + 2-Oxoglutarate <=> (2R)-2-hydroxy-4-oxopentanedioate + L-Glutamate  (cytosol)
   Genes: hit:NTHI1423

10. ATP-L-glutamate 5-phosphotransferase, EC 2.7.2.11
   ATP + L-Glutamate <=> L-Glutamyl 5-phosphate + ADP  (cytosol)
   Genes: hip:CGSHiEE_07510

11. Glutamate-5-Semialdehyde Dehydrogenase, Glyoxysome, EC 1.2.1.41
   NADPH + H+ + L-Glutamyl 5-phosphate => L-Glutamate5-semialdehyde + NADP + Phosphate  (cytosol)
   Genes: hip:CGSHiEE_03940

12. rxn05124, EC 1.4.3.-, 1.4.3.M3
   gamma-L-Glutamylputrescine + H2O + O2 => gamma-glutamyl-gamma-butyraldehyde + NH3 + H2O2  (cytosol)
   Genes: hip:CGSHiEE_00495

Subsystem: Arginine and proline metabolism